Lipopolysaccharide biosynthesis in Enterobacter hormaechei FDAARGOS 68
Subsystem of AGORA2 Enterobacter hormaechei FDAARGOS 68, a genome-scale metabolic model of Enterobacter hormaechei FDAARGOS 68, version 2.01. It holds 30 reactions and 20 genes.

reaction | equation | compartment | EC | gene rule | PMID
3-deoxy-D-manno-octulosonic-acid 8-phosphate synthease, reversible | D-Arabinose 5-phosphate + H2O + Phosphoenolpyruvate ⇌ 3-Deoxy-D-manno-octulosonate 8-phosphate + phosphate | cytosol | 2.5.1.55 | Enterobacter_hormaechei_FDAARGOS_68__.RAST.CDS.1683 | -
3-deoxy-manno-octulosonate-8-phosphatase | H2O + 3-Deoxy-D-manno-octulosonate 8-phosphate → 3-Deoxy-D-manno-2-octulosonate + phosphate | cytosol | 3.1.3.45 | Enterobacter_hormaechei_FDAARGOS_68__.RAST.CDS.331 | -
3-deoxy-manno-octulosonate cytidylyltransferase | CTP + 3-Deoxy-D-manno-2-octulosonate → CMP-3-deoxy-D-manno-octulosonate + Diphosphate | cytosol | 2.7.7.38 | Enterobacter_hormaechei_FDAARGOS_68__.RAST.CDS.2575 | -
3-deoxy-D-manno-octulosonic acid transferase | CMP-3-deoxy-D-manno-octulosonate + KDO-lipid IV(A) ⇌ CMP + H+ + KDO(2)-lipid IV(A) | cytosol | 2.4.99.13 | Enterobacter_hormaechei_FDAARGOS_68__.RAST.CDS.3976 | -
Endotoxin Synthesis (lauroyl transferase) | Dodecanoyl-ACP (n-C12:0ACP) + KDO(2)-lipid IV(A) → acyl carrier protein + KDO(2)-lipid IV(A) with laurate | cytosol | 2.3.1.- | Enterobacter_hormaechei_FDAARGOS_68__.RAST.CDS.2463 or Enterobacter_hormaechei_FDAARGOS_68__.RAST.CDS.1561 or Enterobacter_hormaechei_FDAARGOS_68__.RAST.CDS.1142 or Enterobacter_hormaechei_FDAARGOS_68__.RAST.CDS.1878 | -
Endotoxin Synthesis (myristoyl transferase) | KDO(2)-lipid IV(A) with laurate + Myristoyl-ACP (n-C14:0ACP) → acyl carrier protein + KDO(2)-lipid (A) | cytosol | 2.3.1.- | - | -
heptosyltransferase I (LPS core synthesis) | ADP-L-glycero-D-manno-heptose + KDO(2)-lipid (A) → ADP + H+ + heptosyl-kdo2-lipidA | cytosol | 2.4.1.- | Enterobacter_hormaechei_FDAARGOS_68__.RAST.CDS.3968 | -
heptosyltransferase II (LPS core synthesis) | ADP-L-glycero-D-manno-heptose + heptosyl-kdo2-lipidA → ADP + H+ + heptosyl-heptosyl-kdo2-lipidA | cytosol | 2.4.1.- | Enterobacter_hormaechei_FDAARGOS_68__.RAST.CDS.3967 | -
LPS heptose kinase I (LPS core synthesis) | ATP + heptosyl-heptosyl-kdo2-lipidA → ADP + H+ + phospho-heptosyl-heptosyl-kdo2-lipidA | cytosol | 2.7.1.166 | - | -
heptosyltransferase III (LPS core synthesis) | ADP-L-glycero-D-manno-heptose + phospho-heptosyl-heptosyl-kdo2-lipidA → ADP + H+ + heptosyl-phospho-heptosyl-heptosyl-kdo2-lipidA | cytosol | 2.4.1.- | Enterobacter_hormaechei_FDAARGOS_68__.RAST.CDS.3972 | -
LPS heptose kinase II (LPS core synthesis) | ATP + heptosyl-phospho-heptosyl-heptosyl-kdo2-lipidA → ADP + H+ + phospho-heptosyl-phospho-heptosyl-heptosyl-kdo2-lipidA | cytosol | 2.7.1.167 | - | -
3-deoxy-D-manno-octulosonic acid transferase III (LPS core biosynthesis) | CMP-3-deoxy-D-manno-octulosonate + phospho-heptosyl-phospho-heptosyl-heptosyl-kdo2-lipidA → CMP + H+ + kdo-phospho-heptosyl-phospho-heptosyl-heptosyl-kdo2-lipidA | cytosol | 2.4.99.12 | - | -
rhamnosyltransferase I (LPS core biosynthesis) | dTDP-L-rhamnose + kdo-phospho-heptosyl-phospho-heptosyl-heptosyl-kdo2-lipidA → dTDP + H+ + inner core oligosaccharide lipid A (E coli) | cytosol | 2.4.1.- | - | -
glucosyltransferase I (LPS core synthesis) | inner core oligosaccharide lipid A (E coli) + UDPglucose → glucosyl-inner core oligosaccharide lipid A + H+ + UDP | cytosol | 2.4.1.- | Enterobacter_hormaechei_FDAARGOS_68__.RAST.CDS.3973 | -
galactosyltransferase I (LPS core synthesis) | glucosyl-inner core oligosaccharide lipid A + UDPglucose → galactosyl-glucosyl-inner core oligosaccharide lipid A + H+ + UDP | cytosol | 2.4.1.- | - | -
glucosyltransferase II (LPS core synthesis) | galactosyl-glucosyl-inner core oligosaccharide lipid A + UDPglucose → glucosyl-galactosyl-glucosyl-inner core oligosaccharide lipid A + H+ + UDP | cytosol | 2.4.1.- | - | -
glucosyltransferase III (LPS core synthesis) | glucosyl-galactosyl-glucosyl-inner core oligosaccharide lipid A + UDPglucose → glucosyl-glucosyl-galactosyl-glucosyl-inner core oligosaccharide lipid A + H+ + UDP | cytosol | 2.4.1.- | - | -
heptosyltransferase IV (LPS core synthesis) | ADP-L-glycero-D-manno-heptose + glucosyl-glucosyl-galactosyl-glucosyl-inner core oligosaccharide lipid A → ADP + core oligosaccharide lipid A + H+ | cytosol | 2.4.1.56 | - | -
3-deoxy-D-manno-octulosonic acid transferase | CMP-3-deoxy-D-manno-octulosonate + 2,3,23-Tetrakis(beta-hydroxymyristoyl)-D-glucosaminyl-1,6-beta-D-glucosamine 1,4-bisphosphate → CMP + H+ + KDO-lipid IV(A) | cytosol | 2.4.99.12 | Enterobacter_hormaechei_FDAARGOS_68__.RAST.CDS.3976 | -
sedoheptulose 7-phosphate isomerase (reversible) | Sedoheptulose 7-phosphate ⇌ D-Glycero-D-manno-heptose 7-phosphate | cytosol | 5.3.1.- | - | -
D-glycero-D-manno-heptose 7-phosphate kinase | ATP + D-Glycero-D-manno-heptose 7-phosphate → ADP + D-Glycero-D-manno-heptose 1,7-bisphosphate + H+ | cytosol | 2.7.1.167, 2.7.7.70 | - | -
D-glycero-D-manno-heptose 1,7-bisphosphate phosphatase | D-Glycero-D-manno-heptose 1,7-bisphosphate + H2O → D-Glycero-D-manno-heptose 1-phosphate + phosphate | cytosol | 3.1.3.82, 3.1.3.83 | Enterobacter_hormaechei_FDAARGOS_68__.RAST.CDS.3275 | -
D-glycero-D-manno-hepose 1-phosphate adenyltransferase | ATP + D-Glycero-D-manno-heptose 1-phosphate + H+ → ADP-D-glycero-D-manno-heptose + Diphosphate | cytosol | 2.7.1.167, 2.7.7.70 | - | -
ADP-D-glycero-D-manno-heptose epimerase | ADP-D-glycero-D-manno-heptose → ADP-L-glycero-D-manno-heptose | cytosol | 5.1.3.20 | Enterobacter_hormaechei_FDAARGOS_68__.RAST.CDS.3966 | -
dTDP-4-dehydrorhamnose reductase, reversible | dTDP-4-dehydro-6-deoxy-L-mannose(2-) + H+ + NADPH ⇌ dTDP-L-rhamnose + NADP+ | cytosol | 1.1.1.133 | Enterobacter_hormaechei_FDAARGOS_68__.RAST.CDS.1385 | -
UDP-3-O-acetylglucosamine deacetylase | H2O + UDP-3-O-(3-hydroxytetradecanoyl)-N-acetylglucosamine → Acetate + UDP-3-O-(3-hydroxytetradecanoyl)-D-glucosamine | cytosol | 3.5.1.108 | Enterobacter_hormaechei_FDAARGOS_68__.RAST.CDS.3384 | -
UDP-3-O-(3-hydroxymyristoyl)glucosamine acyltransferase | (R)-3-Hydroxytetradecanoyl-[acyl-carrier protein] + UDP-3-O-(3-hydroxytetradecanoyl)-D-glucosamine → acyl carrier protein + H+ + UDP-2,3-bis(3-hydroxytetradecanoyl)glucosamine | cytosol | 2.3.1.191 | Enterobacter_hormaechei_FDAARGOS_68__.RAST.CDS.3296 | -
Lipid A disaccaride synthase | 2,3-Bis(3-hydroxytetradecanoyl)-beta-D-glucosaminyl 1-phosphate + UDP-2,3-bis(3-hydroxytetradecanoyl)glucosamine → H+ + Lipid A Disaccharide + UDP | cytosol | 2.4.1.182 | Enterobacter_hormaechei_FDAARGOS_68__.RAST.CDS.3293 | -
Tetraacyldisaccharide 4kinase | ATP + Lipid A Disaccharide → ADP + H+ + 2,3,23-Tetrakis(beta-hydroxymyristoyl)-D-glucosaminyl-1,6-beta-D-glucosamine 1,4-bisphosphate | cytosol | 2.7.1.130 | Enterobacter_hormaechei_FDAARGOS_68__.RAST.CDS.2578 | -
UDP-sugar hydrolase | H2O + UDP-2,3-bis(3-hydroxytetradecanoyl)glucosamine → 2 H+ + 2,3-Bis(3-hydroxytetradecanoyl)-beta-D-glucosaminyl 1-phosphate + UMP | cytosol | 3.6.1.45 | Enterobacter_hormaechei_FDAARGOS_68__.RAST.CDS.3032 | -